Exchange reaction in Komagataella pastoris
Subsystem of Pichia pastoris (Schwebus/DTU_Biobuilders_2021), a genome-scale metabolic model of Komagataella pastoris. It holds 58 reactions and 1 gene.

reaction | equation | compartment | EC | gene rule | PMID
Uptake of (R)-Lactate | (R)-Lactate_C3H6O3 [boundary] -> (R)-Lactate_C3H6O3 [extracellular] | several | - | - | - Closed in the default model.
Uptake of (S)-Lactate | (S)-Lactate_C3H6O3 [boundary] -> (S)-Lactate_C3H6O3 [extracellular] | several | - | - | - Closed in the default model.
Uptake of Acetate | Acetate_C2H4O2 [boundary] -> Acetate_C2H4O2 [extracellular] | several | - | - | - Closed in the default model.
Uptake of Acyl-carrier protein | Acyl-carrier protein_HSR [boundary] -> Acyl-carrier protein_HSR [extracellular] | several | - | - | - Closed in the default model.
L-Alanine uptake or drain | L-Alanine_C3H7NO2 [extracellular] -> L-Alanine_C3H7NO2 [boundary] | several | - | - | -
Uptake of (S)(+)-Allantoin | (S)(+)-Allantoin_C4H6N4O3 [boundary] -> (S)(+)-Allantoin_C4H6N4O3 [extracellular] | several | - | - | - Closed in the default model.
Uptake of D-Arabitol | D-Arabitol [extracellular] -> D-Arabitol [boundary] | several | - | - | - Closed in the default model.
L-Arginine uptake or drain | L-Arginine_C6H14N4O2 [extracellular] -> L-Arginine_C6H14N4O2 [boundary] | several | - | - | -
L-Asparagine uptake or drain | L-Asparagine_C4H8N2O3 [extracellular] -> L-Asparagine_C4H8N2O3 [boundary] | several | - | - | -
L-Aspartate uptake or drain | L-Aspartate_C4H7NO4 [extracellular] -> L-Aspartate_C4H7NO4 [boundary] | several | - | - | -
Uptake of Biotin | Biotin_C10H16N2O3S [boundary] -> Biotin_C10H16N2O3S [extracellular] | several | - | - | - Closed in the default model.
Drain of biomass | Biomass [extracellular] -> Biomass [boundary] | several | - | - | -
Uptake of Carnitine | Carnitine_C7H16NO3 [boundary] -> Carnitine_C7H16NO3 [cytosol] | several | - | - | - Closed in the default model.
Uptake of Cellobiose | Cellobiose_C12H22O11 [boundary] -> Cellobiose_C12H22O11 [extracellular] | several | - | - | - Closed in the default model.
Uptake of Chitin | Chitin_(C8H13NO5)n [boundary] -> Chitin_(C8H13NO5)n [extracellular] | several | - | - | - Closed in the default model.
Drain of CO2 | CO2_CO2 [extracellular] -> CO2_CO2 [boundary] | several | - | - | -
Uptake of CoA | CoA_C21H36N7O16P3S [boundary] -> CoA_C21H36N7O16P3S [cytosol] | several | - | - | - Closed in the default model.
L-Cysteine uptake or drain | L-Cysteine_C3H7NO2S [extracellular] -> L-Cysteine_C3H7NO2S [boundary] | several | - | - | -
Uptake of D-Alanine | L-Alanine_C3H7NO2 [extracellular] -> D-Alanine_C3H7NO2 [boundary] | several | - | - | -
Ethanol uptake or drain | Ethanol_C2H6O [extracellular] -> Ethanol_C2H6O [boundary] | several | - | - | -
Uptake of Fe2+ | Fe2+_Fe [boundary] -> Fe2+_Fe [extracellular] | several | - | - | - Closed in the default model.
Uptake of Formate | Formate [boundary] -> Formate [extracellular] | several | - | - | - Closed in the default model.
Uptake of beta-D-Fructose | beta-D-Fructose_C6H12O6 [boundary] -> beta-D-Fructose_C6H12O6 [extracellular] | several | - | - | - Closed in the default model.
Uptake of alpha-D-Glucose | alpha-D-Glucose_C6H12O6 [boundary] -> alpha-D-Glucose_C6H12O6 [extracellular] | several | - | - | -
L-Glutamine uptake or drain | L-Glutamine_C5H10N2O3 [extracellular] -> L-Glutamine_C5H10N2O3 [boundary] | several | - | - | -
L-Glutamate uptake or drain | L-Glutamate_C5H9NO4 [extracellular] -> L-Glutamate_C5H9NO4 [boundary] | several | - | - | -
uptake of glycerol | Glycerol_C3H8O3 [boundary] -> Glycerol_C3H8O3 [extracellular] | several | - | - | - Closed in the default model.
Glycine uptake or drain | Glycine_C2H5NO2 [extracellular] -> Glycine_C2H5NO2 [boundary] | several | - | - | -
Drain of H2O | H2O_H2O [extracellular] <-> H2O [boundary] | several | - | - | -
L-Histidine uptake or drain | L-Histidine_C6H9N3O2 [extracellular] -> L-Histidine_C6H9N3O2 [boundary] | several | - | - | -
Uptake of myo-inositol | myo-inositol_C6H12O6 [boundary] -> myo-Inositol_C6H12O6 [cytosol] | several | - | PAS_chr2-1_0489 | - Closed in the default model.
L-Isoleucine uptake or drain | L-Isoleucine_C6H13NO2 [extracellular] -> L-Isoleucine_C6H13NO2 [boundary] | several | - | - | -
L-Leucine uptake or drain | L-Leucine_C6H13NO2 [extracellular] -> L-Leucine_C6H13NO2 [boundary] | several | - | - | -
L-Lysine uptake or drain | L-Lysine_C6H14N2O2 [extracellular] -> L-Lysine_C6H14N2O2 [boundary] | several | - | - | -
Uptake of Mannitol | Mannitol_C6H14O6 [boundary] -> Mannitol_C6H14O6 [extracellular] | several | - | - | - Closed in the default model.
L-Methionine uptake or drain | L-Methionine_C5H11NO2S [extracellular] -> L-Methionine_C5H11NO2S [boundary] | several | - | - | -
uptake of methanol | Methanol_CH4O [boundary] -> Methanol_CH4O [extracellular] | several | - | - | - Closed in the default model.
Uptake of NH3 | NH3_NH3 [boundary] -> NH3_NH3 [extracellular] | several | - | - | -
uptake of O2 | Oxygen_O2 [boundary] -> Oxygen_O2 [extracellular] | several | - | - | -
Uptake of (9Z)-Octadecenoic acid | (9Z)-Octadecenoic acid_C18H34O2 [boundary] -> (9Z)-Octadecenoic acid_C18H34O2 [extracellular] | several | - | - | - Closed in the default model.
L-Ornithine uptake or drain | L-Ornithine_C5H12N2O2 [extracellular] -> L-Ornithine_C5H12N2O2 [boundary] | several | - | - | -
L-Phenylalanine uptake or drain | L-Phenylalanine_C9H11NO2 [extracellular] -> L-Phenylalanine_C9H11NO2 [boundary] | several | - | - | -
Uptake of Orthophosphate | Orthophosphate_H3PO4 [boundary] -> Orthophosphate_H3PO4 [extracellular] | several | - | - | -
L-Proline uptake or drain | L-Proline_C5H9NO2 [extracellular] -> L-Proline_C5H9NO2 [boundary] | several | - | - | -
Drain of Protein | Protein_C2H4NO2R(C2H2NOR)n [cytosol] -> Protein_C2H4NO2R(C2H2NOR)n [boundary] | several | - | - | -
Uptake of Pyruvate | Pyruvate_C3H4O3 [boundary] -> Pyruvate_C3H4O3 [extracellular] | several | - | - | - Closed in the default model.
L-Serine uptake or drain | L-Serine_C3H7NO3 [extracellular] -> L-Serine_C3H7NO3 [boundary] | several | - | - | -
Uptake of Sulfate | Sulfate_H2SO4 [boundary] -> Sulfate_H2SO4 [extracellular] | several | - | - | -
Uptake of D-Sorbitol | D-Sorbitol_C6H14O6 [boundary] -> D-Sorbitol_C6H14O6 [extracellular] | several | - | - | - Closed in the default model.
Uptake of Sulfur | Sulfur_S [boundary] -> Sulfur_S [extracellular] | several | - | - | - Closed in the default model.
Uptake of Thiamin | Thiamin_C12H17N4OS [boundary] -> Thiamin_C12H17N4OS [extracellular] | several | - | - | - Closed in the default model.
Uptake of alpha,alpha-Trehalose | alpha,alpha-Trehalose_C12H22O11 [boundary] -> alpha,alpha-Trehalose_C12H22O11 [extracellular] | several | - | - | - Closed in the default model.
L-Threonine uptake or drain | L-Threonine_C4H9NO3 [extracellular] -> L-Threonine_C4H9NO3 [boundary] | several | - | - | -
L-Tryptophan uptake or drain | L-Tryptophan_C11H12N2O2 [extracellular] -> L-Tryptophan_C11H12N2O2 [boundary] | several | - | - | -
L-Tyrosine uptake or drain | L-Tyrosine_C9H11NO3 [extracellular] -> L-Tyrosine_C9H11NO3 [boundary] | several | - | - | -
Drain of Urea | Urea_CH4N2O [extracellular] -> Urea_CH4N2O [boundary] | several | - | - | - Closed in the default model.
L-Valine uptake or drain | L-Valine_C5H11NO2 [extracellular] -> L-Valine_C5H11NO2 [boundary] | several | - | - | -
Boundary reactions, extracellular, leaves the system: Citrate_C6H8O7.